Gut microbiome atlas model msp_1138: Arginine and proline metabolism
Organism: [Clostridium] sp. CAG:628 (metagenomic species pangenome msp_1138)
13 reactions.
The model file names no subsystems; reactions are grouped by the subsystem or pathway that their identifiers have in BiGG, VMH, KEGG or MetaCyc, so a group may be only a fragment of its pathway.

reaction | equation | compartment | EC | gene rule | PMID
L-Arginine iminohydrolase | H2O + L-Arginine => NH3 + Citrulline | cytosol | 3.5.3.6 | - | -
L-Arginine carboxy-lyase | L-Arginine + H+ => CO2 + Agmatine | cytosol | 4.1.1.19 | - | -
Agmatine amidinohydrolase | H2O + Agmatine => Urea + Putrescine | cytosol | 3.5.3.11 | - | -
Urea:carbon-dioxide ligase (ADP-forming) | ATP + Urea + H2CO3 => ADP + Phosphate + H+ + Allophanate | cytosol | 6.3.4.6 | - | -
Urea-1-carboxylate amidohydrolase | H2O + 3 H+ + Allophanate => 2 CO2 + 2 NH3 | cytosol | 3.5.1.54 | - | -
Acetyl-CoA:alkane-alpha,omega-diamine N-acetyltransferase | Acetyl-CoA + Putrescine => CoA + H+ + N-Acetylputrescine | cytosol | 2.3.1.57 | - | -
Carbamoyl-phosphate:L-ornithine carbamoyltransferase | Ornithine + Carbamoylphosphate => Phosphate + 2 H+ + Citrulline | cytosol | 2.1.3.3 | - | -
4-Aminobutyraldehyde:NAD+ oxidoreductase | H2O + NADP + 4-Aminobutanal => NADPH + 2 H+ + GABA | cytosol | 1.2.1.3 | - | -
4-(Glutamylamino)butanoate amidohydrolase | H2O + gamma-Glutamyl-GABA <=> L-Glutamate + GABA | cytosol | 3.5.1.94 | - | -
4-aminobutanal:NAD+ 1-oxidoreductase | H2O + NAD + 4-Aminobutanal => NADH + 2 H+ + GABA | cytosol | 1.2.1.19, 1.2.1.3 | - | -
ATP:N-acetyl-L-glutamate 5-phosphotransferase | ATP + H+ + N-Acetyl-L-glutamate <=> ADP + n-acetylglutamyl-phosphate | cytosol | 2.7.2.8 | - | -
N-Acetyl-L-glutamate-5-semialdehyde:NADP+ 5-oxidoreductase | NADP + Phosphate + 2-Acetamido-5-oxopentanoate <=> NADPH + n-acetylglutamyl-phosphate | cytosol | 1.2.1.38 | - | -
N4-Acetylaminobutanal:NAD+ oxidoreductase | H2O + NAD + N4-Acetylaminobutanal => NADH + 2 H+ + 4-Acetamidobutanoate | cytosol | 1.2.1.3 | - | -